Cardiolipin Biosynthesis CL(10:0/i-21:0/23:0/24:0) (SMP0605944)

Organism: Rattus norvegicus
Category: Metabolite Pathway / Metabolic
Propagated by homology from SMP0182363

Description:
Cardiolipin (CL) is an important component of the inner mitochondrial membrane where it constitutes about 20% of the total lipid composition. It is essential for the optimal function of numerous enzymes that are involved in mitochondrial energy metabolism (Wikipedia). Cardiolipin biosynthesis occurs mainly in the mitochondria, but there also exists an alternative synthesis route for CDP-diacylglycerol that takes place in the endoplasmic reticulum. This second route may supplement this pathway. All membrane-localized enzymes are coloured dark green in the image. First, dihydroxyacetone phosphate (or glycerone phosphate) from glycolysis is used by the cytosolic enzyme glycerol-3-phosphate dehydrogenase [NAD(+)] to synthesize sn-glycerol 3-phosphate. Second, the mitochondrial outer membrane enzyme glycerol-3-phosphate acyltransferase esterifies an acyl-group to the sn-1 position of sn-glycerol 3-phosphate to form 1-acyl-sn-glycerol 3-phosphate (lysophosphatidic acid or LPA). Third, the enzyme 1-acyl-sn-glycerol-3-phosphate acyltransferase converts LPA into phosphatidic acid (PA or 1,2-diacyl-sn-glycerol 3-phosphate) by esterifying an acyl-group to the sn-2 position of the glycerol backbone. PA is then transferred to the inner mitochondrial membrane to continue cardiolipin synthesis. Fourth, magnesium-dependent phosphatidate cytidylyltransferase catalyzes the conversion of PA into CDP-diacylglycerol. Fifth, CDP-diacylglycerol--glycerol-3-phosphate 3-phosphatidyltransferase synthesizes phosphatidylglycerophosphate (PGP). Sixth, phosphatidylglycerophosphatase and protein-tyrosine phosphatase dephosphorylates PGP to form phosphatidylglycerol (PG). Last, cardiolipin synthase catalyzes the synthesis of cardiolipin by transferring a phosphatidyl group from a second CDP-diacylglycerol to PG. It requires a divalent metal cation cofactor.

References:
PMID 15057822, PMID 22673903, PMID 15489334, PMID 15632090